AGORA 1.03 Dorea longicatena DSM 13814: Glyoxylate and dicarboxylate metabolism
Organism: Dorea longicatena DSM 13814
7 reactions and 11 genes.

- Formate + NAD+ → CO2 + NADH in the cytosol. Formate Dehydrogenase (EC 1.2.1.2), encoded by 411462.6.peg.760.
- glyoxylate + H2O + NAD+ → 2 H+ + NADH + oxalate(2-) in the cytosol. Glyoxylate Oxidase, encoded by 411462.6.peg.64.
- H+ + (S)-lactaldehyde + NADH ⇌ (S)-propane-1,2-diol + NAD+ in the cytosol. lacaldehyde reductase (S-propane-1,2-diol forming) (EC 1.1.1.77), encoded by 411462.6.peg.1642.
- 2-phosphonatoglycolate(3-) + H2O → glycolate + phosphate in the cytosol. Phosphoglycolate Phosphatase (EC 3.1.3.18), encoded by 411462.6.peg.1428 or 411462.6.peg.972.
- L-tartrate → H2O + Oxaloacetate in the cytosol. L(+)-tartrate dehydratase (EC 4.2.1.32), encoded by (411462.6.peg.2149 and 411462.6.peg.2150) or (411462.6.peg.994 and 411462.6.peg.995).
- 2-Hydroxy-3-oxopropanoate + H+ + NADH ⇌ D-glycerate + NAD+ in the cytosol. tartronate semialdehyde reductase (EC 1.1.1, 1.1.1.60), encoded by 411462.6.peg.1144 or 411462.6.peg.1832.
- 2-Hydroxy-3-oxopropanoate + H+ + NADPH → D-glycerate + NADP+ in the cytosol. tartronate semialdehyde reductase, NADP, encoded by 411462.6.peg.1144 or 411462.6.peg.1832.

Genes: 411462.6.peg.760, 411462.6.peg.64, 411462.6.peg.1642, 411462.6.peg.1428, 411462.6.peg.972, 411462.6.peg.2149, 411462.6.peg.2150, 411462.6.peg.994, 411462.6.peg.995, 411462.6.peg.1144, 411462.6.peg.1832